One subsystem of ecoli_k12_genome (kshitijtandon/fisabio-gapseq-workshop), a genome-scale metabolic model of an organism or community that the file does not name: 3 reactions and 8 genes.

1. 3-oxoadipate:NAD+ oxidoreductase, EC 1.3.1.32
   H+ + NADH + Maleylacetate -> NAD + 3-Oxoadipate  (cytosol)
   Genes: NP_414846.1 or NP_415816.1 or NP_415903.4 or NP_415933.1 or NP_415961.1 or NP_416042.2 or NP_417147.1 or NP_418045.4

2. 3-oxoadipate:NADP+ oxidoreductase, EC 1.3.1.32
   H+ + NADPH + Maleylacetate -> NADP + 3-Oxoadipate  (cytosol)
   Genes: NP_414846.1 or NP_415816.1 or NP_415903.4 or NP_415933.1 or NP_415961.1 or NP_416042.2 or NP_417147.1 or NP_418045.4

3. maleylacetate reductase, EC 1.3.1.32
   H+ + NADH + 5-Methylmaleylacetate -> NAD + 2-Methyl-3-oxoadipate  (cytosol)
   Genes: NP_414846.1 or NP_415816.1 or NP_415903.4 or NP_415933.1 or NP_415961.1 or NP_416042.2 or NP_417147.1 or NP_418045.4

Genes: NP_414846.1, NP_415816.1, NP_415903.4, NP_415933.1, NP_415961.1, NP_416042.2, NP_417147.1, NP_418045.4

Subsystem: 4-sulfocatechol degradation